Achromobacter xylosoxidans GCA_013282255.1 (cristalzucsd/Achromobacter_xylosoxidans): Intracellular demand
Organism: Achromobacter xylosoxidans
6 reactions.
The model file names no subsystems; reactions are grouped by the subsystem or pathway that their identifiers have in BiGG, VMH, KEGG or MetaCyc, so a group may be only a fragment of its pathway.

Boundary reactions, cytoplasm, leaves the system: S-Adenosyl-4-methylthio-2-oxobutanoate; 5'-deoxyribose; Oxamate; Aminoacetaldehyde; P-Cresol; (2R,4S)-2-methyl-2,3,3,4-tetrahydroxytetrahydrofuran.